Nicotinate and nicotinamide metabolism in Ligilactobacillus aviarius
Subsystem of Lactobacillus aviarius strain UMNLAv14 (Tjmoutinho/Lactobacillus), a genome-scale metabolic model of Ligilactobacillus aviarius. It holds 7 reactions and 6 genes.
The model file names no subsystems; reactions are grouped by the subsystem or pathway that their identifiers have in BiGG, VMH, KEGG or MetaCyc, so a group may be only a fragment of its pathway.

1. ATP:N-ribosylnicotinamide 5'-phosphotransferase (rxn01671_c), EC 2.7.1.22
   ATP + N-Ribosylnicotinamide <-> ADP + H+ + Nicotinamide ribonucleotide  (cytosol)
   Genes: 1606__SBML_DOT>SBML_DOT__peg_._1242

2. ATP:nicotinamide-nucleotide adenylyltransferase (rxn00105_c), EC 2.7.7.1, 2.7.7.18
   ATP + Nicotinamide ribonucleotide <-> NAD + PPi  (cytosol)
   Genes: 1606__SBML_DOT>SBML_DOT__peg_._1337

3. ATP:NAD+ 2'-phosphotransferase (rxn00077_c), EC 2.7.1.23
   ATP + NAD <-> NADP + ADP + H+  (cytosol)
   Genes: 1606__SBML_DOT>SBML_DOT__peg_._883

4. Nicotinate-nucleotide:pyrophosphate phosphoribosyltransferase (carboxylating) (rxn02402_c), EC 2.4.2.19
   H+ + PRPP + Quinolinate -> CO2 + PPi + Nicotinate ribonucleotide  (cytosol)
   Genes: 1606__SBML_DOT>SBML_DOT__peg_._744

5. ATP:nicotinamide-nucleotide adenylyltransferase (rxn02155_c), EC 2.7.7.1, 2.7.7.18
   ATP + Nicotinate ribonucleotide <-> PPi + Deamido-NAD  (cytosol)
   Genes: 1606__SBML_DOT>SBML_DOT__peg_._1337 or 1606__SBML_DOT>SBML_DOT__peg_._1337

6. deamido-NAD+:ammonia ligase (AMP-forming) (rxn00138_c), EC 6.3.1.5, 6.3.5.1
   ATP + NH3 + Deamido-NAD -> NAD + PPi + AMP + 2 H+  (cytosol)
   Genes: 1606__SBML_DOT>SBML_DOT__peg_._917

7. Nicotinate D-ribonucleotide:diphosphate phosphoribosyltransferase (rxn01265_c), EC 2.4.2.11
   PPi + Nicotinate ribonucleotide <-> PRPP + Niacin  (cytosol)
   Genes: 1606__SBML_DOT>SBML_DOT__peg_._918

Genes: 1606__SBML_DOT>SBML_DOT__peg_._744, 1606__SBML_DOT>SBML_DOT__peg_._1337, 1606__SBML_DOT>SBML_DOT__peg_._918, 1606__SBML_DOT>SBML_DOT__peg_._1242, 1606__SBML_DOT>SBML_DOT__peg_._883, 1606__SBML_DOT>SBML_DOT__peg_._917